158 (SBRG/bigg_models): Valine, Leucine, and Isoleucine Metabolism
Organism: an organism or community that the file does not name
16 reactions and 15 genes.

1. Dihydroxy-acid dehydratase (2,3-dihydroxy-3-methylbutanoate), EC 4.2.1.9
   (R)-2,3-Dihydroxy-3-methylbutanoate => H2O + 3-Methyl-2-oxobutanoate  (cytosol)
   Genes: S3913

2. 2-isopropylmalate synthase, EC 2.3.3.13
   3-Methyl-2-oxobutanoate + H2O + Acetyl-CoA => CoA + H+ + 3-Carboxy-3-hydroxy-4-methylpentanoate  (cytosol)
   Genes: S0071

3. 2-isopropylmalate hydratase, EC 4.2.1.33
   2-Isopropylmaleate + H2O <=> 3-Carboxy-3-hydroxy-4-methylpentanoate  (cytosol)
   Genes: S0068 and S0069

4. Valine transaminase, EC 2.6.1.42, 2.6.1.6
   2-Oxoglutarate + L-Valine <=> L-Glutamate + 3-Methyl-2-oxobutanoate  (cytosol)
   Genes: S3914

5. Valine-pyruvate aminotransferase, EC 2.6.1.66
   L-Alanine + 3-Methyl-2-oxobutanoate <=> Pyruvate + L-Valine  (cytosol)
   Genes: S4153

6. 2-aceto-2-hydroxybutanoate synthase, EC 2.2.1.6
   2-Oxobutanoate + Pyruvate + H+ => CO2 + (S)-2-Aceto-2-hydroxybutanoate  (cytosol)
   Genes: (S3977 and S3978) or (S0074 and S0075)

7. Ketol-acid reductoisomerase (2-Acetolactate), EC 1.1.1.86
   NADPH + (S)-2-Aceto-2-hydroxybutanoate + H+ <=> (R)-2,3-Dihydroxy-3-methylpentanoate + NADP+  (cytosol)
   Genes: S3910

8. Dihydroxy-acid dehydratase (2,3-dihydroxy-3-methylpentanoate), EC 4.2.1.9
   (R)-2,3-Dihydroxy-3-methylpentanoate => H2O + (S)-3-Methyl-2-oxopentanoate  (cytosol)
   Genes: S3913

9. Isoleucine transaminase, EC 2.6.1.42
   2-Oxoglutarate + L-Isoleucine <=> L-Glutamate + (S)-3-Methyl-2-oxopentanoate  (cytosol)
   Genes: S3914

10. Leucine transaminase (irreversible), EC 2.6.1.42, 2.6.1.6, 2.6.1.67
   L-Glutamate + 4-Methyl-2-oxopentanoate => L-Leucine + 2-Oxoglutarate  (cytosol)
   Genes: S3914 or S3579

11. Acetolactate synthase, EC 2.2.1.6
   2 Pyruvate + H+ => CO2 + (S)-2-Acetolactate  (cytosol)
   Genes: (S3977 and S3978) or (S0074 and S0075)

12. Ketol-acid reductoisomerase (2,3-dihydroxy-3-methylbutanoate), EC 1.1.1.383, 1.1.1.86
   NADP+ + (R)-2,3-Dihydroxy-3-methylbutanoate <=> (S)-2-Acetolactate + NADPH + H+  (cytosol)
   Genes: S3910

13. 3-isopropylmalate dehydrogenase, EC 1.1.1.85
   3-Carboxy-2-hydroxy-4-methylpentanoate + NAD+ => NADH + 3-Carboxy-4-methyl-2-oxopentanoate + H+  (cytosol)
   Genes: S0070

14. 2-Oxo-4-methyl-3-carboxypentanoate decarboxylation, EC 1.1.1.85
   3-Carboxy-4-methyl-2-oxopentanoate + H+ => 4-Methyl-2-oxopentanoate + CO2  (cytosol)
   Genes: none (spontaneous)

15. 3-isopropylmalate dehydratase, EC 4.2.1.33
   3-Carboxy-2-hydroxy-4-methylpentanoate <=> H2O + 2-Isopropylmaleate  (cytosol)
   Genes: S0068 and S0069

16. L-threonine deaminase, EC 4.3.1.19
   L-Threonine => Ammonium + 2-Oxobutanoate  (cytosol)
   Genes: S3369 or S3912

Genes: S3977, S3978, S0074, S0075, S3913, S3914, S0070, S0068, S0069, S0071, S3910, S3579, S3369, S3912, S4153